# Galactose metabolism - Mycobacterium canettii CIPT 140010059
KEGG pathway mce00052
Organism: Mycobacterium canettii CIPT 140010059 (Prokaryotes > Bacteria > Actinomycetota > Mycobacterium)
Projected from a reference pathway through KEGG orthologs, so not all of it need apply to this organism.
Class: Metabolism > Carbohydrate metabolism

## UDP-Gal biosynthesis, Gal => UDP-Gal (module M00554, complete in this genome)
1. alpha-D-Galactose => alpha-D-Galactose 1-phosphate. ATP + alpha-D-Galactose <=> ADP + alpha-D-Galactose 1-phosphate (R01092, EC 2.7.1.6). Catalysed by galactokinase: galK (MCAN_06211).
2. alpha-D-Galactose 1-phosphate <=> UDP-alpha-D-galactose. UDP-glucose + alpha-D-Galactose 1-phosphate <=> D-Glucose 1-phosphate + UDP-alpha-D-galactose (R00955, EC 2.7.7.12). Catalysed by UDPglucose--hexose-1-phosphate uridylyltransferase: galT (MCAN_06201).

## UDP-Galf biosynthesis, UDP-Glc => UDP-Galf (module M01004, complete in this genome)
1. UDP-glucose <=> UDP-alpha-D-galactose (R00291, EC 5.1.3.2). Catalysed by UDP-glucose 4-epimerase: galE1 (MCAN_36461), galE2 (MCAN_05041), MCAN_34841.
2. UDP-alpha-D-galactose <=> UDP-alpha-D-galactofuranose (R00505, EC 5.4.99.9). Catalysed by UDP-galactopyranose mutase: glf (MCAN_38281).

## Further reactions
D-Tagatose 6-phosphate <=> D-Tagatose 1,6-bisphosphate. D-Tagatose 6-phosphate + ATP <=> D-Tagatose 1,6-bisphosphate + ADP (R03236, EC 2.7.1.11). Catalysed by 6-phosphofructokinase 2: pfkB (MCAN_20521); ATP-dependent phosphofructokinase / diphosphate-dependent phosphofructokinase: pfkA (MCAN_30331).
D-Tagatose 6-phosphate <=> D-Tagatose 1,6-bisphosphate. CTP + D-Tagatose 6-phosphate <=> CDP + D-Tagatose 1,6-bisphosphate (R03237, EC 2.7.1.11). Catalysed by 6-phosphofructokinase 2: pfkB.
D-Tagatose 6-phosphate <=> D-Tagatose 1,6-bisphosphate. UTP + D-Tagatose 6-phosphate <=> UDP + D-Tagatose 1,6-bisphosphate (R03238, EC 2.7.1.11). Catalysed by 6-phosphofructokinase 2: pfkB.
D-Tagatose 6-phosphate <=> D-Tagatose 1,6-bisphosphate. ITP + D-Tagatose 6-phosphate <=> IDP + D-Tagatose 1,6-bisphosphate (R03239, EC 2.7.1.11). Catalysed by 6-phosphofructokinase 2: pfkB.
alpha-D-Glucose <=> alpha-D-Glucose 6-phosphate. ATP + alpha-D-Glucose <=> ADP + alpha-D-Glucose 6-phosphate (R01786, EC 2.7.1.2). Catalysed by glucokinase: MCAN_06491.
Sucrose => D-Glucose + D-Fructose. Sucrose + H2O <=> D-Fructose + D-Glucose (R00801, EC 3.2.1.20). Catalysed by alpha-glucosidase: aglA (MCAN_25101).
D-Glucose 1-phosphate <=> UDP-glucose. UTP + D-Glucose 1-phosphate <=> Diphosphate + UDP-glucose (R00289, EC 2.7.7.9). Catalysed by UTP--glucose-1-phosphate uridylyltransferase: galU (MCAN_09981).
D-Glucose 1-phosphate <=> alpha-D-Glucose 6-phosphate (R00959, EC 5.4.2.2). Catalysed by phosphoglucomutase: pgmA (MCAN_30931).

## Compounds on the reference map, across all species
UDP-glucose; D-Glucose; UDP-alpha-D-galactose; D-Fructose 6-phosphate; Sucrose; D-Fructose; D-Glucose 1-phosphate; Glycerone phosphate; Glycerol; D-Glyceraldehyde 3-phosphate; D-Galactose; myo-Inositol; D-Mannose; Lactose; alpha-D-Glucose; alpha-D-Galactose 1-phosphate; Raffinose; D-Glyceraldehyde; alpha-D-Glucose 6-phosphate; D-Sorbitol; D-Tagatose; D-Galactonate; alpha-D-Galactose; D-Tagatose 6-phosphate; D-Galactose 6-phosphate; N-Acetyl-D-galactosamine; 2-Dehydro-3-deoxy-D-galactonate; alpha-D-Galactosyl-(1->3)-1D-myo-inositol; 2-Dehydro-3-deoxy-6-phospho-D-galactonate; Stachyose; Galactitol; D-Galactosamine; D-Galactono-1,5-lactone; D-Galactono-1,4-lactone; UDP-alpha-D-galactofuranose; D-Tagatose 1,6-bisphosphate; Lactose 6'-phosphate; Melibiitol; Epimelibiose; 3-beta-D-Galactosyl-sn-glycerol; Melibiose; D-Gal alpha 1->6D-Gal alpha 1->6D-Glucose; Galactan; Galactitol 1-phosphate; N-Acetyl-D-galactosamine 6-phosphate; D-Galactosamine 6-phosphate

## Modules complete in this genome
UDP-Gal biosynthesis, Gal => UDP-Gal (M00554)
UDP-Galf biosynthesis, UDP-Glc => UDP-Galf (M01004)

## Related pathways
Glycolysis / Gluconeogenesis; Pentose phosphate pathway; Pentose and glucuronate interconversions; Fructose and mannose metabolism; Amino sugar and nucleotide sugar metabolism
